A KEGG organism pathway
Organism: Francisella tularensis subsp. holarctica VT68 (Prokaryotes > Bacteria > other Gammaproteobacteria > Francisella)
Projected from a reference pathway through KEGG orthologs, so not all of it need apply to this organism.

[Reaction sequence 1]
Step 1: 3-Phospho-D-glycerate => 3-Phosphonooxypyruvate. 3-Phospho-D-glycerate + NAD+ <=> 3-Phosphonooxypyruvate + NADH + H+ (R01513, EC 1.1.1.95). Catalysed by D-3-phosphoglycerate dehydrogenase / 2-oxoglutarate reductase: CH67_1038.
Step 2: 3-Phosphonooxypyruvate => O-Phospho-L-serine. O-Phospho-L-serine + 2-Oxoglutarate <=> 3-Phosphonooxypyruvate + L-Glutamate (R04173, EC 2.6.1.52). Catalysed by phosphoserine aminotransferase: CH67_1360.
Step 3: O-Phospho-L-serine => L-Serine. O-Phospho-L-serine + H2O <=> L-Serine + Orthophosphate (R00582, EC 3.1.3.3). Catalysed by phosphoserine phosphatase: CH67_1722.

[Further reactions]
  Glycine => L-Serine. 5,10-Methylenetetrahydrofolate + Glycine + H2O <=> Tetrahydrofolate + L-Serine (R00945, EC 2.1.2.1). Catalysed by glycine hydroxymethyltransferase: CH67_1027.
  2-Phospho-D-glycerate <=> Phosphoenolpyruvate. 2-Phospho-D-glycerate <=> Phosphoenolpyruvate + H2O (R00658, EC 4.2.1.11). Catalysed by enolase 1/2/3: eno (CH67_1924).
  Oxaloacetate => (S)-Malate. (S)-Malate + NAD+ <=> Oxaloacetate + NADH + H+ (R00342, EC 1.1.1.37). Catalysed by malate dehydrogenase: mdh (CH67_1327).
  Acetate <=> Acetyl phosphate. ATP + Acetate <=> ADP + Acetyl phosphate (R00315, EC 2.7.2.1). Catalysed by acetate kinase: ackA (CH67_266).
  Acetyl phosphate <=> Acetyl-CoA. Acetyl-CoA + Orthophosphate <=> CoA + Acetyl phosphate (R00230, EC 2.3.1.8). Catalysed by phosphate acetyltransferase: pta (CH67_267).
  Acetate <=> Acetyl-CoA. ATP + Acetate + CoA <=> AMP + Diphosphate + Acetyl-CoA (R00235, EC 6.2.1.1). Catalysed by acetyl-CoA synthetase: CH67_1735.
  (2R)-3-Sulfolactate => 3-Sulfopyruvate. (2R)-3-Sulfolactate + NAD+ <=> 3-Sulfopyruvate + NADH + H+ (R07136, EC 1.1.1.37). Catalysed by malate dehydrogenase: mdh.
  Glycerone phosphate <=> D-Fructose 1,6-bisphosphate. D-Fructose 1,6-bisphosphate <=> Glycerone phosphate + D-Glyceraldehyde 3-phosphate (R01068, EC 4.1.2.13). Catalysed by fructose-bisphosphate aldolase, class II: fba (CH67_1504).
  D-Fructose 1,6-bisphosphate => D-Fructose 6-phosphate. D-Fructose 1,6-bisphosphate + H2O <=> D-Fructose 6-phosphate + Orthophosphate (R00762, EC 3.1.3.11). Catalysed by fructose-1,6-bisphosphatase II: glpX (CH67_2108).
  L-Serine => 5,10-Methylenetetrahydromethanopterin. L-Serine + 5,6,7,8-Tetrahydromethanopterin <=> 5,10-Methylenetetrahydromethanopterin + Glycine + H2O (R09099, EC 2.1.2.1). Catalysed by glycine hydroxymethyltransferase: CH67_1027.
  2-Phospho-D-glycerate <=> 3-Phospho-D-glycerate (R01518, EC 5.4.2.12). Catalysed by 2,3-bisphosphoglycerate-independent phosphoglycerate mutase: gpmI (CH67_1887).
  Formate => CO2. Formate + NAD+ <=> H+ + CO2 + NADH (R00519, EC 1.17.1.9). Catalysed by formate dehydrogenase: CH67_389.
  S-(Hydroxymethyl)glutathione => S-Formylglutathione. S-(Hydroxymethyl)glutathione + NAD+ <=> S-Formylglutathione + NADH + H+ (R06983, EC 1.1.1.284). Catalysed by S-(hydroxymethyl)glutathione dehydrogenase / alcohol dehydrogenase: CH67_674.

The pathway described above: Methane metabolism - Francisella tularensis subsp. holarctica VT68
KEGG pathway ftv00680
Class: Metabolism > Energy metabolism

[Modules complete in this genome]
  Serine biosynthesis, glycerate-3P => serine (M00020)
